One subsystem of Path2Models BMID000000142492, a genome-scale metabolic model of Mycobacterium smegmatis (strain ATCC 700084 / mc(2)155): 22 reactions and 66 genes.
The model assigns no subsystems; reactions are grouped by the KEGG pathway of their KEGG reaction, so a group may be only a fragment of its pathway. Arrows are two-way because the pipeline did not curate directions.

1. Acetyl-CoA:acetyl-CoA C-acetyltransferase, EC 2.3.1.16, 2.3.1.9
   CoA + acetoacetyl-CoA(4-) <-> 2 acetyl-CoA(4-)  (intracellular)
   Genes: MSMEI_0366 or MSMEI_1856 or MSMEI_2155 or MSMEI_2171 or MSMEI_3524 or MSMEI_4793 or MSMEI_5134 or MSMEI_5369 or MSMEI_5458 or MSMEI_5569 or MSMEI_5763 or MSMEI_5835 or MSMEI_5848
   KEGG R00238

2. 3-Oxopropanoate:NAD+ oxidoreductase (decarboxylating, CoA-acetylating), EC 1.2.1.-, 1.2.1.18, 1.2.1.27
   CoA + 3-oxopropanoate + NAD(+) <-> NADH(2-) + CO(2) + acetyl-CoA(4-)  (intracellular)
   Genes: MSMEI_1462 or MSMEI_2387
   KEGG R00705

3. 3-Oxopropanoate:NADP+ oxidoreductase (decarboxylating, CoA-acetylating), EC 1.2.1.-, 1.2.1.18
   CO(2) + acetyl-CoA(4-) + NADPH <-> CoA + 3-oxopropanoate + NADP(+)  (intracellular)
   Genes: MSMEI_1462 or MSMEI_2387
   KEGG R00706

4. beta-alanine:2-oxoglutarate aminotransferase, EC 2.6.1.19, 2.6.1.55
   3-oxopropanoate + L-glutamate <-> beta-alanine zwitterion + 2-oxoglutarate  (intracellular)
   Genes: MSMEI_2388 or MSMEI_2427 or MSMEI_2885
   KEGG R00908

5. L-Alanine:3-oxopropanoate aminotransferase, EC 2.6.1.18
   3-oxopropanoate + L-alanine zwitterion <-> beta-alanine zwitterion + pyruvate  (intracellular)
   Genes: MSMEI_2388 or MSMEI_2427 or MSMEI_2885
   KEGG R00907

6. (2S,3R)-3-hydroxybutane-1,2,3-tricarboxylate pyruvate-lyase (succinate-forming), EC 4.1.3.30
   pyruvate + succinate(2-) <-> (2S,3R)-3-hydroxybutane-1,2,3-tricarboxylate  (intracellular)
   Genes: MSMEI_6467
   KEGG R00409

7. 3-oxopropanoate:NADP+ oxidoreductase (CoA-malonylating), EC 1.2.1.-, 1.2.1.18, 1.2.1.75
   H(+) + malonyl-CoA(5-) + NADPH <-> CoA + 3-oxopropanoate + NADP(+)  (intracellular)
   Genes: MSMEI_1462 or MSMEI_2387
   KEGG R00740

8. Acetyl-CoA:carbon-dioxide ligase (ADP-forming), EC 6.4.1.2
   H(+) + malonyl-CoA(5-) + ADP + phosphate <-> acetyl-CoA(4-) + ATP + bicarbonate  (intracellular)
   Genes: MSMEI_2117 or MSMEI_5492 or MSMEI_1762 or MSMEI_4599
   KEGG R00742

9. Propanoyl-CoA:carbon-dioxide ligase (ADP-forming), EC 6.4.1.3
   H(+) + (S)-methylmalonyl-CoA(5-) + ADP + phosphate <-> ATP + bicarbonate + propionyl-CoA(4-)  (intracellular)
   Genes: MSMEI_1769 or MSMEI_5341
   KEGG R01859

10. (S)-Methylmalonate semialdehyde:NAD+ oxidoreductase (CoA-propanoylating), EC 1.2.1.27
   CoA + NAD(+) + (S)-methylmalonate semialdehyde <-> NADH(2-) + CO(2) + propionyl-CoA(4-)  (intracellular)
   Genes: MSMEI_1462 or MSMEI_2387
   KEGG R00935

11. 3-Oxopropanoate:NAD+ oxidoreductase (decarboxylating, CoA-acetylating), EC 1.2.1.18
   H(+) + NADH(2-) + (R)-methylmalonyl-CoA(5-) <-> CoA + NAD(+) + (S)-methylmalonate semialdehyde  (intracellular)
   Genes: MSMEI_1462 or MSMEI_2387
   KEGG R03381

12. propanoyl-CoA:phosphate propanoyltransferase, EC 2.3.1.8, 2.3.1.n10
   CoA + propanoyl phosphate <-> propionyl-CoA(4-) + phosphate  (intracellular)
   Genes: MSMEI_0767
   KEGG R00921

13. Propionyladenylate:CoA propionyltransferase, EC 6.2.1.1, 6.2.1.17
   H(+) + AMP + propionyl-CoA(4-) <-> CoA + propanoyl-AMP(1-)  (intracellular)
   Genes: MSMEI_5255 or MSMEI_0700 or MSMEI_3893 or MSMEI_5500 or MSMEI_6020
   KEGG R00926

14. ATP:propanoate adenylyltransferase, EC 2.8.3.1, 6.2.1.1, 6.2.1.17
   H(+) + ATP + propionate <-> diphosphate(3-) + propanoyl-AMP(1-)  (intracellular)
   Genes: MSMEI_5255 or MSMEI_0700 or MSMEI_3893 or MSMEI_5500 or MSMEI_6020
   KEGG R01354

15. 3-Hydroxypropionyl-CoA hydro-lyase, EC 4.2.1.116, 4.2.1.17
   H2O + acryloyl-CoA(4-) <-> 3-hydroxypropanoyl-CoA(4-)  (intracellular)
   Genes: MSMEI_1018 or MSMEI_1293 or MSMEI_1350 or MSMEI_1352 or MSMEI_2173 or MSMEI_2269 or MSMEI_2578 or MSMEI_3058 or MSMEI_4592 or MSMEI_5051 or MSMEI_5137 or MSMEI_5138 or MSMEI_5343 or MSMEI_5489 or MSMEI_5568 or MSMEI_5727 or MSMEI_5755 or MSMEI_5840 or MSMEI_6187
   KEGG R03045

16. propane-1,2-diol hydro-lyase, EC 4.2.1.28
   H2O + propanal <-> propane-1,2-diol  (intracellular)
   Genes: MSMEI_0484 or MSMEI_0485 or MSMEI_1509 or MSMEI_1510 or MSMEI_1511 or MSMEI_6154 or MSMEI_6155
   KEGG R02376

17. 2-Hydroxybutane-1,2,3-tricarboxylate hydro-lyase, EC 4.2.1.79
   (2R,3S)-2-methylcitrate <-> (Z)-but-2-ene-1,2,3-tricarboxylate + H2O  (intracellular)
   Genes: MSMEI_6466
   KEGG R04424

18. ATP:propanoate phosphotransferase, EC 2.7.2.1, 2.7.2.15
   ATP + propionate <-> propanoyl phosphate + ADP  (intracellular)
   Genes: MSMEI_0768
   KEGG R01353

19. Succinate:CoA ligase (ADP-forming), EC 6.2.1.4, 6.2.1.5
   ADP + phosphate + succinyl-CoA(5-) <-> CoA + succinate(2-) + ATP  (intracellular)
   Genes: MSMEI_5372 or MSMEI_5373
   KEGG R00405

20. Succinate:CoA ligase (GDP-forming), EC 6.2.1.4
   H(+) + CoA + succinate(2-) + GTP <-> GDP(2-) + phosphate + succinyl-CoA(5-)  (intracellular)
   Genes: MSMEI_5372 or MSMEI_5373
   KEGG R00432

21. (R)-Methylmalonyl-CoA CoA-carbonylmutase, EC 5.4.99.2
   succinyl-CoA(5-) <-> (R)-methylmalonyl-CoA(5-)  (intracellular)
   Genes: MSMEI_3077 or MSMEI_3078 or MSMEI_4755 or MSMEI_4756
   KEGG R00833

22. Methylmalonyl-CoA epimerase, EC 5.1.99.1
   (R)-methylmalonyl-CoA(5-) <-> (S)-methylmalonyl-CoA(5-)  (intracellular)
   Genes: MSMEI_4794
   KEGG R02765

Subsystem: Propanoate metabolism